output_orthofinder_from_IAI1 (PaulineGHG/aucomana): D-galactose detoxification
Organism: an organism or community that the file does not name
3 reactions and 3 genes.

- α-D-galactopyranose + ATP <-> H+ + α-D-galactose 1-phosphate + ADP in the cytosol. galactokinase, encoded by EcHS_A0811.
- H+ + UTP + α-D-galactose 1-phosphate <-> UDP-α-D-galactose + diphosphate in the cytosol. galactose-1-phosphate uridylyltransferase, encoded by EcHS_A0812.
- UDP-α-D-glucose <-> UDP-α-D-galactose in the cytosol. putative UDP-glucose 4-epimerase, encoded by EcHS_A0813.